Carbon fixation in photosynthetic organisms - Arthrobacter sp. Rue61a
KEGG pathway arr00710
Organism: Arthrobacter sp. Rue61a (Prokaryotes > Bacteria > Actinomycetota > Arthrobacter)
The steps and any description are KEGG's general ones. This genome's genes are matched to them by orthology.
Class: Metabolism > Energy metabolism

CAM (Crassulacean acid metabolism), dark (module M00168, complete in this genome)
1. Phosphoenolpyruvate + CO2 => Oxaloacetate. Orthophosphate + Oxaloacetate <=> H2O + Phosphoenolpyruvate + CO2 (R00345, EC 4.1.1.31). Catalysed by phosphoenolpyruvate carboxylase: ppc (ARUE_c07170).
2. Oxaloacetate => (S)-Malate. (S)-Malate + NAD+ <=> Oxaloacetate + NADH + H+ (R00342, EC 1.1.1.37). Catalysed by malate dehydrogenase: mdh (ARUE_c05390).

Reductive pentose phosphate cycle (Calvin cycle) (module M00165, partly present)
1. CO2 + D-Ribulose 1,5-bisphosphate => 3-Phospho-D-glycerate. Reaction R00024. No gene is listed for this step.
2. 3-Phospho-D-glycerate => 3-Phospho-D-glyceroyl phosphate. ATP + 3-Phospho-D-glycerate <=> ADP + 3-Phospho-D-glyceroyl phosphate (R01512, EC 2.7.2.3). Catalysed by phosphoglycerate kinase: pgk (ARUE_c22460).
3. 3-Phospho-D-glyceroyl phosphate => D-Glyceraldehyde 3-phosphate. D-Glyceraldehyde 3-phosphate + Orthophosphate + NAD+ <=> 3-Phospho-D-glyceroyl phosphate + NADH + H+ (R01061, EC 1.2.1.12). Catalysed by glyceraldehyde 3-phosphate dehydrogenase (phosphorylating): gap1 (ARUE_c22450), gap2 (ARUE_c25660).
4. D-Glyceraldehyde 3-phosphate <=> Glycerone phosphate (R01015, EC 5.3.1.1). Catalysed by triosephosphate isomerase (TIM): tpiA3 (ARUE_c22470).
5. D-Glyceraldehyde 3-phosphate + Glycerone phosphate => D-Fructose 1,6-bisphosphate. D-Fructose 1,6-bisphosphate <=> Glycerone phosphate + D-Glyceraldehyde 3-phosphate (R01068, EC 4.1.2.13). Catalysed by fructose-bisphosphate aldolase, class II: fba (ARUE_232p01280), fba1 (ARUE_c05240), fba2 (ARUE_c13840).
6. D-Fructose 1,6-bisphosphate => D-Fructose 6-phosphate. D-Fructose 1,6-bisphosphate + H2O <=> D-Fructose 6-phosphate + Orthophosphate (R00762, EC 3.1.3.11). Catalysed by fructose-1,6-bisphosphatase II: ywjI (ARUE_c12390).
7. D-Fructose 6-phosphate + D-Glyceraldehyde 3-phosphate <=> D-Erythrose 4-phosphate + D-Xylulose 5-phosphate (R01067, EC 2.2.1.1). Catalysed by transketolase: ARUE_c08130, ARUE_c08140, tkt (ARUE_c22530), ARUE_c37120, ARUE_c37130.
8. D-Erythrose 4-phosphate + Glycerone phosphate => Sedoheptulose 1,7-bisphosphate. Sedoheptulose 1,7-bisphosphate <=> Glycerone phosphate + D-Erythrose 4-phosphate (R01829, EC 4.1.2.13). Catalysed by fructose-bisphosphate aldolase, class II: fba, fba1, fba2.
9. From the product of step 7: D-Erythrose 4-phosphate + D-Fructose 6-phosphate => Sedoheptulose 7-phosphate + D-Glyceraldehyde 3-phosphate. Sedoheptulose 7-phosphate + D-Glyceraldehyde 3-phosphate <=> D-Erythrose 4-phosphate + D-Fructose 6-phosphate (R08575, EC 2.2.1.2). Catalysed by transaldolase: tal (ARUE_c22520).
10. From the product of step 8: Sedoheptulose 1,7-bisphosphate => Sedoheptulose 7-phosphate. Reaction R01845. No gene is listed for this step.
11. Sedoheptulose 7-phosphate + D-Glyceraldehyde 3-phosphate <=> D-Ribose 5-phosphate + D-Xylulose 5-phosphate (R01641, EC 2.2.1.1). Catalysed by transketolase: ARUE_c08130, ARUE_c08140, tkt, ARUE_c37120, ARUE_c37130.
12. D-Ribose 5-phosphate <=> D-Ribulose 5-phosphate (R01056, EC 5.3.1.6). Catalysed by ribose 5-phosphate isomerase B: rpiB1 (ARUE_c10560), ARUE_c18630, rpiB2 (ARUE_c25430), rpiB3 (ARUE_c42640).
13. From the product of step 11: D-Xylulose 5-phosphate => D-Ribulose 5-phosphate. D-Ribulose 5-phosphate <=> D-Xylulose 5-phosphate (R01529, EC 5.1.3.1). Catalysed by ribulose-phosphate 3-epimerase: rpe (ARUE_c17260).
14. D-Ribulose 5-phosphate => D-Ribulose 1,5-bisphosphate. Reaction R01523. No gene is listed for this step.

Other genes on the map
- ARUE_c42580: putative transketolase subunit
- ARUE_c42590: putative transketolase subunit

Modules complete in this genome
- CAM (Crassulacean acid metabolism), dark (M00168)
